A KEGG organism pathway
Organism: Escherichia coli O104:H4 2011C-3493 (EAEC) (Prokaryotes > Bacteria > Enterobacteria > Escherichia)
Projected from a reference pathway through KEGG orthologs, so not all of it need apply to this organism.

Reactions:
- L-Tyrosine <=> 3-(4-Hydroxyphenyl)pyruvate. L-Tyrosine + 2-Oxoglutarate <=> 3-(4-Hydroxyphenyl)pyruvate + L-Glutamate (R00734, EC 2.6.1.1, 2.6.1.57, 2.6.1.9). Catalysed by aspartate aminotransferase: O3K_16705; histidinol-phosphate aminotransferase: O3K_09310; aromatic-amino-acid transaminase: O3K_23585.
- Prephenate => 3-(4-Hydroxyphenyl)pyruvate. Prephenate + NAD+ <=> 3-(4-Hydroxyphenyl)pyruvate + CO2 + NADH + H+ (R01728, EC 1.3.1.12). Catalysed by chorismate mutase / prephenate dehydrogenase: tyrA (O3K_06430).

Compounds on the reference map, across all species:
L-Tyrosine; L-Proline; Prephenate; 3-(4-Hydroxyphenyl)pyruvate; Coumermycin A1; Novobiocin; Clorobiocin; 3-Dimethylallyl-4-hydroxyphenylpyruvate; 3-Dimethylallyl-4-hydroxymandelic acid; 3-Dimethylallyl-4-hydroxybenzoate; 3-Dimethylallyl-4-hydroxybenzaldehyde; 3-Dimethylallyl-beta-hydroxy-L-tyrosyl-[pcp]; L-Tyrosyl-[pcp]; beta-Hydroxy-L-tyrosyl-[pcp]; beta-Keto-L-tyrosyl-[pcp]; 2-Hydroxy-beta-keto-L-tyrosyl-[pcp]; 3-Amino-4,7-dihydroxycoumarin; 3-Amino-4,7-dihydroxy-8-chlorocoumarin; L-Prolyl-[pcp]; Chlorobiocic acid; Novclobiocin 105; Novclobiocin 104; Novobiocic acid; Demethyldecarbamoylnovobiocin; Decarbamoylnovobiocin; 3-Methylpyrrole-2,4-dicarboxylic acid; Coumermic acid; Coumermycin D; dTDP-5-dimethyl-L-lyxose; Pyrrole-2-carbonyl-[pcp]; 8-Demethylnovobiocic acid; 5-[[(4,7-Dihydroxy-2-oxo-2H-1-benzopyran-3-yl)amino]carbonyl]-4-methyl-1H-pyrrole-3-carboxylate

Name of this pathway: Novobiocin biosynthesis - Escherichia coli O104:H4 2011C-3493 (EAEC)
KEGG pathway esl00401
Class: Metabolism > Biosynthesis of other secondary metabolites

Drugs:
- Coumermycin (USAN)

Related pathways:
- Arginine and proline metabolism; Phenylalanine, tyrosine and tryptophan biosynthesis; Polyketide sugar unit biosynthesis
